One subsystem of AGORA2 Escherichia coli P0302308 1, a genome-scale metabolic model of Escherichia coli P0302308 1, version 2.01: 9 reactions and 8 genes.

- Fe2+ + Protoporphyrin => 2 H+ + Protoheme in the cytosol. Ferrochelatase, Cytosol, encoded by ECP03023081_RS05335. MetaNetX MNXR70157.
- Farnesyl diphosphate + H2O + Protoheme => Heme O + Diphosphate in the cytosol. Heme O synthase (EC 2.5.1.-), encoded by ECP03023081_RS05095. MetaNetX MNXR83103.
- L-Glutamate 1-semialdehyde <=> 5-Amino-4-oxopentanoate in the cytosol. glutamate-1-semialdehyde aminotransferase (EC 5.4.3.8), encoded by ECP03023081_RS03480. MetaNetX MNXR2422.
- 2 5-Amino-4-oxopentanoate => 2 H2O + H+ + Porphobilinogen in the cytosol. Porphobilinogen Synthase (EC 4.2.1.24), encoded by ECP03023081_RS04790. Rhea 24067; KEGG R00036; MetaNetX MNXR103095.
- H2O + 4 Porphobilinogen => Hydroxymethylbilane + 4 Ammonium in the cytosol. Hydroxymethylbilane Synthase (EC 2.5.1.61, 4.3.1.8), encoded by ECP03023081_RS23935. Rhea 13188; KEGG R00084; MetaNetX MNXR100658.
- Hydroxymethylbilane => H2O + Uroporphyrinogen III in the cytosol. Uroporphyrinogen-Iii Synthase (EC 4.2.1.75), encoded by ECP03023081_RS23930. KEGG R03165; MetaNetX MNXR105139.
- 4 H+ + Uroporphyrinogen III => 4 CO2 + Coproporphyrinogen III in the cytosol. Uroporphyrinogen Decarboxylase (Uroporphyrinogen Iii) (EC 4.1.1.37), encoded by ECP03023081_RS25010. KEGG R03197; MetaNetX MNXR105140.
- Coproporphyrinogen III + 2 H+ + O2 => 2 CO2 + 2 H2O + Protoporphyrinogen IX in the cytosol. Coproporphyrinogen Oxidase (O2 Required) (EC 1.3.3.3), encoded by ECP03023081_RS16840. Rhea 18260; KEGG R03220; MetaNetX MNXR96880.
- UroporphyrinogenI + 4 H+ => 4 CO2 + Coproporphyrinogen I in the cytosol. uroporphyrinogen decarboxylase (uroporphyrinogen I) (EC 4.1.1.37), encoded by ECP03023081_RS25010. MetaNetX MNXR5289.

Genes: ECP03023081_RS16840, ECP03023081_RS05335, ECP03023081_RS03480, ECP03023081_RS05095, ECP03023081_RS23935, ECP03023081_RS04790, ECP03023081_RS23930, ECP03023081_RS25010

Subsystem: Heme synthesis